Oribacterium sp oral taxon 078 str F0262 (ModelSEED/AGORA2_models): Terpenoid backbone biosynthesis
Organism: Oribacterium sp. oral taxon 078
6 reactions and 3 genes.
The model file names no subsystems; reactions are grouped by the subsystem or pathway that their identifiers have in BiGG, VMH, KEGG or MetaCyc, so a group may be only a fragment of its pathway.

1. 4-hydroxy-3-methylbut-2-enyl diphosphate reductase (NADP), reversible, EC 1.17.1.2
   1-hydroxy-2-methyl-2-(E)-butenyl 4-diphosphate + H+ + NADPH ⇌ Dimethylallyl diphosphate + H2O + NADP+  (cytoplasm)
   Genes: GCWU000341_RS10590

2. 1-deoxy-D-xylulose reductoisomerase, reversible, EC 1.1.1.267
   1-deoxy-D-xylulose 5-phosphate + H+ + NADPH ⇌ 2-C-methyl-D-erythritol 4-phosphate + NADP+  (cytoplasm)
   Genes: GCWU000341_RS05170

3. isopentenyl-diphosphateNAD(P)+ oxidoreductase, EC 1.17.1.2
   1-hydroxy-2-methyl-2-(E)-butenyl 4-diphosphate + H+ + NADPH → H2O + Isopentenyl diphosphate + NADP+  (cytoplasm)
   Genes: GCWU000341_RS10590

4. geranylgeranyltranstransferase, EC 2.5.1.81
   2-trans,6-trans,10-trans-geranylgeranyl diphosphate(3-) + Isopentenyl diphosphate → all-trans-Pentaprenyl diphosphate + Diphosphate  (cytoplasm)
   Genes: GCWU000341_RS08520

5. trans-pentaprenyltranstransferase, EC 2.5.1.90
   Isopentenyl diphosphate + all-trans-Pentaprenyl diphosphate → all-trans-Hexaprenyl diphosphate + Diphosphate  (cytoplasm)
   Genes: GCWU000341_RS08520

6. all-trans-Heptaprenyltransferase, EC 2.5.1.90
   all-trans-Heptaprenyl diphosphate + Isopentenyl diphosphate → all-trans-Octaprenyl diphosphate + Diphosphate  (cytoplasm)